Terpenoid backbone biosynthesis in Buchnera aphidicola str. Sg (Schizaphis graminum)
Subsystem of KBase model GCF_000007365.1, a genome-scale metabolic model of Buchnera aphidicola str. Sg (Schizaphis graminum). It holds 12 reactions and 7 genes.
The model file names no subsystems; reactions are grouped by the subsystem or pathway that their identifiers have in BiGG, VMH, KEGG or MetaCyc, so a group may be only a fragment of its pathway.

reaction | equation | compartment | EC | gene rule | PMID
rxn04996_c0: dimethyallyl diphosphate:NADP+ oxidoreductase | NADPH + H+ + 1-Hydroxy-2-methyl-2-butenyl 4-diphosphate → H2O + NADP + DMAPP | cytosol | 1.17.1.2 | ispH | -
rxn01213_c0: Dimethylallyl-diphosphate:isopentenyl-diphosphate | Isopentenyldiphosphate + DMAPP → PPi + H+ + Geranyldiphosphate | cytosol | 2.5.1.1 | BUSG_RS02355 | -
rxn01466_c0: Geranyl-diphosphate:isopentenyl-diphosphate geranyltrans-transferase | Isopentenyldiphosphate + Geranyldiphosphate → PPi + H+ + Farnesyldiphosphate | cytosol | 2.5.1.10 | BUSG_RS02355 | -
rxn09345_c0: Undecaprenyl diphosphate synthase | 8 Isopentenyldiphosphate + Farnesyldiphosphate ⇌ 8 PPi + 8 H+ + Bactoprenyl diphosphate | cytosol | 2.5.1.31 | uppS | -
rxn13477_c0: (2E,6E)-farnesyl-diphosphate:isopentenyl-diphosphate farnesyltranstransferase (adding 3 isopentenyl units) | 3 Isopentenyldiphosphate + Farnesyldiphosphate → 3 PPi + 3 H+ + all-trans-Hexaprenyl diphosphate | cytosol | 2.5.1.83 | - | -
rxn03958_c0: 1-Deoxy-D-xylulose-5-phosphate isomeroreductase | NADP + 2-C-methyl-D-erythritol4-phosphate ⇌ NADPH + H+ + 1-deoxy-D-xylulose5-phosphate | cytosol | 1.1.1.267 | ispC | -
rxn08352_c0: 1-hydroxy-2-methyl-2-(E)-butenyl 4-diphosphate reductase (dmpp) | NADH + H+ + 1-Hydroxy-2-methyl-2-butenyl 4-diphosphate → H2O + NAD + DMAPP | cytosol | 1.17.1.2 | ispH | -
rxn08756_c0: isopentenyl-diphosphate:NAD+ oxidoreductase | NADH + H+ + 1-Hydroxy-2-methyl-2-butenyl 4-diphosphate → H2O + NAD + Isopentenyldiphosphate | cytosol | 1.17.1.2 | ispH | -
rxn03907_c0: CTP: 2-C-Methyl-D-erythritol 4-phosphate cytidylyltransferase | CTP + 2-C-methyl-D-erythritol4-phosphate ⇌ PPi + 4--cytidine5-diphospho-2-C-methyl-D-erythritol | cytosol | 2.7.7.60 | ispD | -
rxn03908_c0: ATP:4-(Cytidine 5'-diphospho)-2-C-methyl-D-erythritol 2-phosphotransferase | ATP + 4--cytidine5-diphospho-2-C-methyl-D-erythritol ⇌ ADP + H+ + 2-phospho-4--cytidine5-diphospho-2-C-methyl-D-erythritol | cytosol | 2.7.1.148 | ispE | -
rxn03910_c0: 2-Phospho-4-(cytidine 5'-diphospho)-2-C-methyl-D-erythritol CMP-lyase (cyclizing) | 2-phospho-4--cytidine5-diphospho-2-C-methyl-D-erythritol ⇌ CMP + 2-C-methyl-D-erythritol2-4-cyclodiphosphate | cytosol | 4.6.1.12 | ispF | -
rxn04113_c0: isopentenyl-diphosphate:NAD(P)+ oxidoreductase | NADPH + H+ + 1-Hydroxy-2-methyl-2-butenyl 4-diphosphate → H2O + NADP + Isopentenyldiphosphate | cytosol | 1.17.1.2 | ispH | -

Genes: ispH, ispC, ispF, ispE, ispD, BUSG_RS02355, uppS